One subsystem of ECOR38_model (tsuruubi/ECORMA), a genome-scale metabolic model of an organism or community that the file does not name: 22 reactions and 23 genes.
The model file names no subsystems; reactions are grouped by the subsystem or pathway that their identifiers have in BiGG, VMH, KEGG or MetaCyc, so a group may be only a fragment of its pathway.

1. O acetylhomoserine  thiol  lyase, EC 2.5.1.49
   O Acetyl L homoserine + Hydrogen sulfide → Acetate + H+ + L-Homocysteine  (cytosol)
   Genes: ECOR38_cds_2549

2. Metb1 (rev), EC 2.5.1.48
   O Acetyl L homoserine + L-Cysteine ⇌ Acetate + L-Cystathionine + H+  (cytosol)
   Genes: ECOR38_cds_2549

3. Cystathionine b-lyase, EC 4.4.1.8
   L-Cystathionine + H2O → L-Homocysteine + Ammonium + Pyruvate  (cytosol)
   Genes: ECOR38_cds_0410 or ECOR38_cds_1518 or ECOR38_cds_5017

4. Homocysteine S-methyltransferase, EC 2.1.1.10
   S-Adenosyl-L-methionine + L-Homocysteine → S-Adenosyl-L-homocysteine + H+ + L-Methionine  (cytosol)
   Genes: ECOR38_cds_1393

5. S-adenosylhomocysteine nucleosidase, EC 3.2.2.9
   S-Adenosyl-L-homocysteine + H2O → Adenine + S-Ribosyl-L-homocysteine  (cytosol)
   Genes: ECOR38_cds_3103

6. S-ribosylhomocysteine cleavage enzyme, EC 4.4.1.21
   S-Ribosyl-L-homocysteine → 4,5-dihydroxy-2,3-pentanedione + L-Homocysteine  (cytosol)
   Genes: ECOR38_cds_4255

7. Autoinducer-2 kinase
   ATP + 4,5-dihydroxy-2,3-pentanedione → ADP + (4S)-4-hydroxy-5-phosphonooxypentane-2,3-dione + H+  (cytosol)

8. Phospho-AI-2 isomerase
   (4S)-4-hydroxy-5-phosphonooxypentane-2,3-dione → 3-hydroxy-5-phosphonooxypentane-2,4-dione  (cytosol)
   Genes: ECOR38_cds_4013

9. 3-hydroxy-2,4-pentadione 5-phosphate thiolase
   CoA + 3-hydroxy-5-phosphonooxypentane-2,4-dione → Acetyl-CoA + Dihydroxyacetone phosphate  (cytosol)
   Genes: ECOR38_cds_4014

10. 4,5-dihydroxy-2,3-pentanedione cyclization (spontaneous)
   4,5-dihydroxy-2,3-pentanedione → (2R,4S)-2-methyl-2,4-dihydroxydihydrofuran-3-one  (cytosol)
   Genes: none (spontaneous)

11. (2R,4S)-2-methyl-2,3,3,4-tetrahydroxytetrahydrofuran synthesis (spontaneous)
   H2O + (2R,4S)-2-methyl-2,4-dihydroxydihydrofuran-3-one → (2R,4S)-2-methyl-2,3,3,4-tetrahydroxytetrahydrofuran  (cytosol)
   Genes: none (spontaneous)

12. Methionine synthase, EC 2.1.1.13
   5-Methyltetrahydrofolate + L-Homocysteine → H+ + L-Methionine + 5,6,7,8-Tetrahydrofolate  (cytosol)
   Genes: ECOR38_cds_0667 or ECOR38_cds_3014 or ECOR38_cds_3903

13. Methionine adenosyltransferase, EC 2.5.1.6
   ATP + H2O + L-Methionine → S-Adenosyl-L-methionine + Phosphate + Diphosphate  (cytosol)
   Genes: ECOR38_cds_2373

14. Cytosine 5 methyltransferase, EC 2.1.1.37
   S-Adenosyl-L-methionine + Cytosine ⇌ 5-Methylcytosine + S-Adenosyl-L-homocysteine + H+  (cytosol)

15. Methionine g lyase, EC 4.4.1.11
   H2O + L-Methionine → 2-Oxobutanoate + Methanethiol + Ammonium  (cytosol)
   Genes: ECOR38_cds_2549

16. Methionine oxidation 2 (spontaneous)
   Hydrogen peroxide + L-Methionine → H2O + L-methionine-R-sulfoxide  (cytosol)
   Genes: none (spontaneous)

17. L-methionine-R-sulfoxide reductase, EC 1.8.4.14
   L-methionine-R-sulfoxide + Reduced thioredoxin → H2O + L-Methionine + Oxidized thioredoxin  (cytosol)
   Genes: ECOR38_cds_2960 or ECOR38_cds_3734 or ECOR38_cds_4575 or ECOR38_cds_4763 or (ECOR38_cds_0184 and ECOR38_cds_2960) or (ECOR38_cds_0184 and ECOR38_cds_4763) or (ECOR38_cds_0244 and ECOR38_cds_2960) or (ECOR38_cds_0244 and ECOR38_cds_4763)

18. O-succinylhomoserine lyase (H2S), EC 2.5.1.-, 2.5.1.48
   Hydrogen sulfide + O-Succinyl-L-homoserine ⇌ H+ + L-Homocysteine + Succinate  (cytosol)
   Genes: ECOR38_cds_2549

19. Homoserine O-succinyltransferase, EC 2.3.1.46
   L-Homoserine + Succinyl-CoA → CoA + O-Succinyl-L-homoserine  (cytosol)
   Genes: ECOR38_cds_3908

20. O-succinylhomoserine lyase (L-cysteine), EC 2.5.1.48
   L-Cysteine + O-Succinyl-L-homoserine → L-Cystathionine + H+ + Succinate  (cytosol)
   Genes: ECOR38_cds_2094 or ECOR38_cds_2549

21. O succinylhomoserine lyase  elimination   reversible, EC 2.5.1.48, 4.2.99.9
   H2O + O-Succinyl-L-homoserine → 2-Oxobutanoate + H+ + Ammonium + Succinate  (cytosol)
   Genes: ECOR38_cds_2549

22. L-methionine-S-oxide reductase, EC 1.8.4.13, 1.8.4.14
   L-Methionine Sulfoxide + Reduced thioredoxin → H2O + L-Methionine + Oxidized thioredoxin  (cytosol)
   Genes: ECOR38_cds_2960 or ECOR38_cds_3734 or ECOR38_cds_4575 or (ECOR38_cds_1256 and ECOR38_cds_2960) or (ECOR38_cds_1256 and ECOR38_cds_4763) or (ECOR38_cds_2702 and ECOR38_cds_2960) or (ECOR38_cds_2702 and ECOR38_cds_4763)

Genes: ECOR38_cds_3103, ECOR38_cds_2549, ECOR38_cds_0410, ECOR38_cds_1518, ECOR38_cds_5017, ECOR38_cds_1393, ECOR38_cds_3908, ECOR38_cds_2373, ECOR38_cds_0667, ECOR38_cds_3014, ECOR38_cds_3903, ECOR38_cds_2960, ECOR38_cds_3734, ECOR38_cds_4575, ECOR38_cds_1256, ECOR38_cds_4763, ECOR38_cds_2702, ECOR38_cds_0184, ECOR38_cds_0244, ECOR38_cds_4013, ECOR38_cds_4014, ECOR38_cds_4255, ECOR38_cds_2094

Subsystem: Methionine Metabolism